Sphingolipid metabolism in Vibrio cholerae IEC224
Subsystem of Path2Models BMID000000141423, a genome-scale metabolic model of Vibrio cholerae IEC224. It holds 4 reactions and 3 genes.
The model assigns no subsystems; reactions are grouped by the KEGG pathway of their KEGG reaction, so a group may be only a fragment of its pathway. Arrows are two-way because the pipeline did not curate directions.

- H2O + lactosyl-N-acylsphingosine ⇌ D-galactosyl-N-acylsphingosine + D-galactopyranose in the intracellular. Digalactosylceramide galactohydrolase (EC 3.2.1.22), encoded by O3Y_08215.
- H2O + GM4 ⇌ H(+) + N-acetylneuraminate + D-galactosyl-N-acylsphingosine in the intracellular. Acylneuraminyl hydrolase (EC 3.2.1.18), encoded by O3Y_08635.
- H2O + lactosyl-N-acylsphingosine ⇌ beta-D-glucosyl-(1<->1)-ceramide + D-galactopyranose in the intracellular. R06099 (EC 3.2.1.23), encoded by O3Y_11205.
- H(+) + UDP + lactosyl-N-acylsphingosine ⇌ beta-D-glucosyl-(1<->1)-ceramide + UDP-alpha-D-galactose in the intracellular. UDP-galactose:beta-D-glucosyl-(1<->1)-ceramide beta-1,4-galactosyltransferase (EC 2.4.1.274, 2.4.1.275), encoded by O3Y_11205.